Metabolic pathways - Tetragenococcus halophilus YJ1 (part 3 of 4)
KEGG pathway tey01100
Organism: Tetragenococcus halophilus YJ1 (Prokaryotes > Bacteria > Bacilli > Tetragenococcus)
Projected from a reference pathway through KEGG orthologs, so not all of it need apply to this organism.

## Further reactions
- Dihydrolipoylprotein <=> Lipoylprotein. Dihydrolipoylprotein + NAD+ <=> Lipoylprotein + NADH + H+ (R03815, EC 1.8.1.4). Catalysed by dihydrolipoyl dehydrogenase: lpdA.
- 1-Acyl-sn-glycerol 3-phosphate <=> Phosphatidate. Phosphatidate + CoA <=> 1-Acyl-sn-glycerol 3-phosphate + Acyl-CoA (R02241, EC 2.3.1.51). Catalysed by 1-acyl-sn-glycerol-3-phosphate acyltransferase: GLW17_09600.
- 2,5-Dioxopentanoate <=> 2-Oxoglutarate. 2,5-Dioxopentanoate + NADP+ + H2O <=> 2-Oxoglutarate + NADPH + H+ (R00264, EC 1.2.1.3). Catalysed by aldehyde dehydrogenase (NAD+): GLW17_01075.
- (S)-1-Pyrroline-5-carboxylate <=> L-Proline. L-Proline + NAD+ <=> (S)-1-Pyrroline-5-carboxylate + NADH + H+ (R01248, EC 1.5.1.2). Catalysed by pyrroline-5-carboxylate reductase: proC.
- Sedoheptulose 7-phosphate <=> D-glycero-alpha-D-manno-Heptose 7-phosphate (R09769, EC 5.3.1.28). Catalysed by D-sedoheptulose 7-phosphate isomerase: GLW17_11690.
- Prephenate <=> 3-(4-Hydroxyphenyl)pyruvate. Prephenate + NAD+ <=> 3-(4-Hydroxyphenyl)pyruvate + CO2 + NADH + H+ (R01728, EC 1.3.1.12). Catalysed by prephenate dehydrogenase: GLW17_00970.
- Succinate semialdehyde <=> Succinate. Succinate semialdehyde + NAD+ + H2O <=> Succinate + NADH + H+ (R00713, EC 1.2.1.16). Catalysed by succinate-semialdehyde dehydrogenase / glutarate-semialdehyde dehydrogenase: GLW17_07335.
- Succinate semialdehyde <=> Succinate. Succinate semialdehyde + NADP+ + H2O <=> Succinate + NADPH + H+ (R00714, EC 1.2.1.16, 1.2.1.79). Catalysed by succinate-semialdehyde dehydrogenase / glutarate-semialdehyde dehydrogenase: GLW17_07335.
- 2-Oxoglutarate <=> Isocitrate. Isocitrate + NAD+ <=> 2-Oxoglutarate + CO2 + NADH + H+ (R00709, EC 1.1.1.41). Catalysed by isocitrate dehydrogenase (NAD+): GLW17_07785.
- Phosphatidate <=> CDP-diacylglycerol. CTP + Phosphatidate <=> Diphosphate + CDP-diacylglycerol (R01799, EC 2.7.7.41). Catalysed by phosphatidate cytidylyltransferase: GLW17_10995.
- Dihydrolipoylprotein <=> Enzyme N6-(dihydrolipoyl)lysine. Dihydrolipoylprotein + Lipoyl-carrier protein E2 <=> Glycine cleavage system H + Enzyme N6-(dihydrolipoyl)lysine (R12432, EC 2.3.1.204). Catalysed by lipoyl-[GcvH]:protein N-lipoyltransferase: GLW17_02890.
- L-Arogenate <=> L-Phenylalanine. L-Arogenate <=> L-Phenylalanine + H2O + CO2 (R00691, EC 4.2.1.51). Catalysed by prephenate dehydratase: pheA.
- D-Glucose 1-phosphate <=> D-Glucose 6-phosphate (R08639, EC 5.4.2.2). Catalysed by phosphoglucomutase: GLW17_02490.
- UDP-N-acetyl-alpha-D-glucosamine <=> UDP-N-acetyl-D-mannosamine (R00420, EC 5.1.3.14). Catalysed by UDP-N-acetylglucosamine 2-epimerase (non-hydrolysing): GLW17_01570.
- D-Ribose 5-phosphate <=> 5-Phospho-alpha-D-ribose 1-diphosphate. ATP + D-Ribose 5-phosphate <=> AMP + 5-Phospho-alpha-D-ribose 1-diphosphate (R01049, EC 2.7.6.1). Catalysed by ribose-phosphate pyrophosphokinase: GLW17_06580, prs (GLW17_08880).
- 2-Oxoadipate <=> Glutaryl-CoA. 2-Oxoadipate + CoA + NAD+ <=> Glutaryl-CoA + CO2 + NADH + H+ (R01933, EC 1.2.1.-). Catalysed by dihydrolipoyl dehydrogenase: lpdA.
- Presqualene diphosphate <=> 4,4'-Diapophytoene. Presqualene diphosphate <=> 4,4'-Diapophytoene + Diphosphate (R09793, EC 2.5.1.96). Catalysed by 4,4'-diapophytoene synthase: GLW17_04545.
- Malonyl-[acyl-carrier protein] + Hexadecanoyl-[acp] <=> 3-Oxostearoyl-[acp]. Hexadecanoyl-[acp] + Malonyl-[acyl-carrier protein] <=> 3-Oxostearoyl-[acp] + Acyl-carrier protein + CO2 (R07762, EC 2.3.1.179). Catalysed by 3-oxoacyl-[acyl-carrier-protein] synthase II: fabF.
- 3-Oxostearoyl-[acp] <=> (3R)-3-Hydroxyoctadecanoyl-[acyl-carrier protein]. 3-Oxostearoyl-[acp] + NADPH + H+ <=> (3R)-3-Hydroxyoctadecanoyl-[acyl-carrier protein] + NADP+ (R07763, EC 1.1.1.100). Catalysed by 3-oxoacyl-[acyl-carrier protein] reductase: GLW17_00790, fabG.
- (3R)-3-Hydroxyoctadecanoyl-[acyl-carrier protein] <=> (2E)-Octadecenoyl-[acp]. (3R)-3-Hydroxyoctadecanoyl-[acyl-carrier protein] <=> (2E)-Octadecenoyl-[acp] + H2O (R07764, EC 2.3.1.-, 4.2.1.-). Catalysed by 3-hydroxyacyl-[acyl-carrier-protein] dehydratase: fabZ.
- (2E)-Octadecenoyl-[acp] <=> Octadecanoyl-[acyl-carrier protein]. (2E)-Octadecenoyl-[acp] + NADH + H+ <=> Octadecanoyl-[acyl-carrier protein] + NAD+ (R07765, EC 1.3.1.9). Catalysed by enoyl-[acyl-carrier protein] reductase I: fabI.
- Octanoic acid <=> [Lipoyl-carrier protein E2]-N6-octanoyl-L-lysine. ATP + Octanoic acid + Lipoyl-carrier protein E2 <=> [Lipoyl-carrier protein E2]-N6-octanoyl-L-lysine + AMP + Diphosphate (R12429, EC 6.3.1.20). Catalysed by lipoate---protein ligase: GLW17_09525, GLW17_09840.
- CoA <=> Acyl-carrier protein. CoA + Apo-[acyl-carrier protein] <=> Adenosine 3',5'-bisphosphate + Acyl-carrier protein (R01625, EC 2.7.8.7). Catalysed by holo-[acyl-carrier protein] synthase: GLW17_05975.
- Propanoyl-CoA <=> Propanoyl phosphate. Propanoyl-CoA + Orthophosphate <=> Propanoyl phosphate + CoA (R00921, EC 2.3.1.8). Catalysed by phosphate acetyltransferase: pta.
- L-Glutamate <=> L-Glutamine. L-Glutamine + H2O <=> L-Glutamate + Ammonia (R00256, EC 6.3.5.5). Catalysed by carbamoyl-phosphate synthase large subunit: GLW17_00905; carbamoyl-phosphate synthase small subunit: GLW17_00900.
- L-Glutamate <=> D-Glutamate (R00260, EC 5.1.1.3). Catalysed by glutamate racemase: racE (GLW17_00590).
- 2-Oxoglutarate <=> L-Glutamate. 2 L-Glutamate + NADP+ <=> L-Glutamine + 2-Oxoglutarate + NADPH + H+ (R00114, EC 1.4.1.13). Catalysed by glutamate synthase (NADPH) small chain: gltA, gltD.
- Pyridoxine <=> Pyridoxine phosphate. ATP + Pyridoxine <=> ADP + Pyridoxine phosphate (R01909, EC 2.7.1.35). Catalysed by pyridoxine kinase: thiD (GLW17_08095).
- Ammonia <=> Carbamoyl phosphate. ATP + Ammonia + HCO3- <=> ADP + Carbamoyl phosphate + H2O (R00150, EC 2.7.2.2). Catalysed by carbamate kinase: arcC (GLW17_07185), arcC (GLW17_09395).
- L-Aspartate <=> D-Aspartate (R00491, EC 5.1.1.13). Catalysed by aspartate racemase: GLW17_00365.
- Acetaldehyde <=> Acetate. Acetaldehyde + NAD+ + H2O <=> Acetate + NADH + H+ (R00710, EC 1.2.1.3). Catalysed by aldehyde dehydrogenase (NAD+): GLW17_01075.
- Pyruvate <=> Acetyl phosphate. Pyruvate + Orthophosphate + Oxygen <=> Acetyl phosphate + Hydrogen peroxide + CO2 (R00207, EC 1.2.3.3). Catalysed by pyruvate oxidase: spxB (GLW17_09445).
- Acetyl phosphate <=> Acetate. Acetyl phosphate + H2O <=> Acetate + Orthophosphate (R00317, EC 3.6.1.7). Catalysed by acylphosphatase: GLW17_02390.
- Pyruvate <=> Acetyl-CoA. Acetyl-CoA + Formate <=> CoA + Pyruvate (R00212, EC 2.3.1.54). Catalysed by formate C-acetyltransferase: pflB (GLW17_01700).
- Pyruvate <=> (S)-Lactate. (S)-Lactate + NAD+ <=> Pyruvate + NADH + H+ (R00703, EC 1.1.1.27). Catalysed by L-lactate dehydrogenase: GLW17_07360, GLW17_07615, GLW17_09110.
- Pyruvate <=> L-Cysteine. L-Cysteine + H2O <=> Hydrogen sulfide + Pyruvate + Ammonia (R00782, EC 4.4.1.13). Catalysed by cysteine-S-conjugate beta-lyase: GLW17_09245; cysteine-S-conjugate beta-lyase: GLW17_04015.
- L-Cystine <=> Thiocysteine. L-Cystine + H2O <=> Pyruvate + Ammonia + Thiocysteine (R02408, EC 4.4.1.13). Catalysed by cysteine-S-conjugate beta-lyase: GLW17_09245; cysteine-S-conjugate beta-lyase: GLW17_04015.
- D-Alanine <=> D-Alanyl-D-alanine. ATP + 2 D-Alanine <=> ADP + Orthophosphate + D-Alanyl-D-alanine (R01150, EC 6.3.2.4). Catalysed by D-alanine-D-alanine ligase: GLW17_05990, GLW17_07895.
- L-Cysteine + [Enzyme]-cysteine <=> [Enzyme]-S-sulfanylcysteine. [Enzyme]-cysteine + L-Cysteine <=> [Enzyme]-S-sulfanylcysteine + L-Alanine (R07460, EC 2.8.1.7). Catalysed by cysteine desulfurase: GLW17_03605, GLW17_08885.
- Phosphoenolpyruvate <=> Pyruvate. Nucleoside triphosphate + Pyruvate <=> NDP + Phosphoenolpyruvate (R02320, EC 2.7.1.40). Catalysed by pyruvate kinase: pyk.
- Oxaloacetate <=> Pyruvate. Oxaloacetate + 2 Sodium cation <=> Pyruvate + CO2 + 2 Sodium cation (R12212, EC 7.2.4.2). Catalysed by oxaloacetate decarboxylase (Na+ extruding) subunit alpha: GLW17_10200; carboxybiotin decarboxylase: GLW17_10185.
- Glyoxylate <=> Glycolate. Glycolate + NAD+ <=> Glyoxylate + NADH + H+ (R00717, EC 1.1.1.29). Catalysed by glycerate dehydrogenase: GLW17_01045.
- 2-Oxoglutarate <=> Succinyl-CoA. 2-Oxoglutarate + CoA + NAD+ <=> Succinyl-CoA + CO2 + NADH + H+ (R08549, EC 1.2.1.105). Catalysed by dihydrolipoyl dehydrogenase: lpdA.
- 2-Hydroxy-6-oxoocta-2,4,7-trienoate <=> 3-Vinylcatechol. 3-Vinylcatechol + Oxygen <=> 2-Hydroxy-6-oxoocta-2,4,7-trienoate (R05404, EC 1.13.11.2). Catalysed by catechol 2,3-dioxygenase: GLW17_06150.
- (S)-3-Hydroxyisobutyrate <=> (S)-Methylmalonate semialdehyde. (S)-3-Hydroxyisobutyrate + NAD+ <=> (S)-Methylmalonate semialdehyde + NADH + H+ (R05066, EC 1.1.1.31). Catalysed by 3-hydroxyisobutyrate dehydrogenase: GLW17_11085, GLW17_11195.
- (S)-Methylmalonate semialdehyde <=> Methylmalonate. (S)-Methylmalonate semialdehyde + NAD+ + H2O <=> Methylmalonate + NADH + H+ (R03869, EC 1.2.1.3). Catalysed by aldehyde dehydrogenase (NAD+): GLW17_01075.
- 2-Phenylacetamide <=> Phenylacetic acid. 2-Phenylacetamide + H2O <=> Phenylacetic acid + Ammonia (R02540, EC 3.5.1.4). Catalysed by amidase: GLW17_00260.
- D-Ribulose 5-phosphate <=> D-Ribitol 5-phosphate. D-Ribitol 5-phosphate + NADP+ <=> D-Ribulose 5-phosphate + NADPH + H+ (R01525, EC 1.1.1.405). Catalysed by ribitol-5-phosphate 2-dehydrogenase (NADP+): GLW17_02100.
- GTP <=> Guanosine 3'-diphosphate 5'-triphosphate. ATP + GTP <=> AMP + Guanosine 3'-diphosphate 5'-triphosphate (R00429, EC 2.7.6.5). Catalysed by GTP diphosphokinase / guanosine-3',5'-bis(diphosphate) 3'-diphosphatase: GLW17_08725; GTP pyrophosphokinase: GLW17_09655.
- Guanosine 3',5'-bis(diphosphate) <=> GDP. Guanosine 3',5'-bis(diphosphate) + H2O <=> GDP + Diphosphate (R00336, EC 3.1.7.2). Catalysed by GTP diphosphokinase / guanosine-3',5'-bis(diphosphate) 3'-diphosphatase: GLW17_08725.
- GDP <=> GTP. GTP + Pyruvate <=> GDP + Phosphoenolpyruvate (R00430, EC 2.7.1.40). Catalysed by pyruvate kinase: pyk.
- Guanine <=> GMP. GMP + Diphosphate <=> Guanine + 5-Phospho-alpha-D-ribose 1-diphosphate (R01229, EC 2.4.2.22, 2.4.2.8). Catalysed by hypoxanthine phosphoribosyltransferase: hpt (GLW17_07405); xanthine phosphoribosyltransferase: GLW17_01595.
- Xanthine <=> Xanthosine 5'-phosphate. Xanthosine 5'-phosphate + Diphosphate <=> Xanthine + 5-Phospho-alpha-D-ribose 1-diphosphate (R02142, EC 2.4.2.22, 2.4.2.8). Catalysed by hypoxanthine phosphoribosyltransferase: hpt; xanthine phosphoribosyltransferase: GLW17_01595.
- Xanthosine <=> Xanthine. Xanthosine + Orthophosphate <=> Xanthine + alpha-D-Ribose 1-phosphate (R02297, EC 2.4.2.1). Catalysed by purine-nucleoside phosphorylase: GLW17_08040; purine-nucleoside phosphorylase: deoD.
- Deoxyguanosine <=> Guanine. Deoxyguanosine + Orthophosphate <=> Guanine + 2-Deoxy-D-ribose 1-phosphate (R01969, EC 2.4.2.1). Catalysed by purine-nucleoside phosphorylase: GLW17_08040; purine-nucleoside phosphorylase: deoD.
- GTP <=> dGTP. GTP + Formate <=> dGTP + CO2 + H2O (R11633, EC 1.1.98.6). Catalysed by ribonucleoside-triphosphate reductase (formate): nrdD (GLW17_09835).
- Dihydrofolate <=> Folate. Dihydrofolate + NAD+ <=> Folate + NADH + H+ (R02235, EC 1.5.1.3). Catalysed by dihydrofolate reductase: GLW17_01855.
- Folate <=> Tetrahydrofolate. Tetrahydrofolate + 2 NAD+ <=> Folate + 2 NADH + 2 H+ (R00937, EC 1.5.1.3). Catalysed by dihydrofolate reductase: GLW17_01855.
- Folinic acid <=> 5,10-Methenyltetrahydrofolate. ATP + Folinic acid + H+ <=> ADP + Orthophosphate + 5,10-Methenyltetrahydrofolate (R02301, EC 6.3.3.2). Catalysed by 5-formyltetrahydrofolate cyclo-ligase: GLW17_10860.
- Tetrahydrofolate <=> 10-Formyltetrahydrofolate. L-Methionyl-tRNA + 10-Formyltetrahydrofolate <=> Tetrahydrofolate + N-Formylmethionyl-tRNA (R03940, EC 2.1.2.9). Catalysed by methionyl-tRNA formyltransferase: GLW17_06515.
- Folate <=> Tetrahydrofolate. Tetrahydrofolate + 2 NADP+ <=> Folate + 2 NADPH + 2 H+ (R00940, EC 1.5.1.3). Catalysed by dihydrofolate reductase: GLW17_01855.
- Dihydrofolate <=> Folate. Dihydrofolate + NADP+ <=> Folate + NADPH + H+ (R02236, EC 1.5.1.3). Catalysed by dihydrofolate reductase: GLW17_01855.
- Adenosine <=> Adenine. Adenosine + Orthophosphate <=> Adenine + alpha-D-Ribose 1-phosphate (R01561, EC 2.4.2.1). Catalysed by purine-nucleoside phosphorylase: GLW17_08040; purine-nucleoside phosphorylase: deoD.
- AMP <=> Adenine. AMP + Diphosphate <=> Adenine + 5-Phospho-alpha-D-ribose 1-diphosphate (R00190, EC 2.4.2.7). Catalysed by adenine phosphoribosyltransferase: GLW17_00665.
- dATP <=> dADP. dATP + Pyruvate <=> dADP + Phosphoenolpyruvate (R01138, EC 2.7.1.40). Catalysed by pyruvate kinase: pyk.
- dADP <=> dAMP. ATP + dAMP <=> ADP + dADP (R01547, EC 2.7.4.3). Catalysed by adenylate kinase: GLW17_08215.
- Deoxyadenosine <=> Adenine. Deoxyadenosine + Orthophosphate <=> Adenine + 2-Deoxy-D-ribose 1-phosphate (R02557, EC 2.4.2.1). Catalysed by purine-nucleoside phosphorylase: GLW17_08040; purine-nucleoside phosphorylase: deoD.
- ATP <=> dATP. ATP + Formate <=> dATP + CO2 + H2O (R11634, EC 1.1.98.6). Catalysed by ribonucleoside-triphosphate reductase (formate): nrdD.
- L-Methionine <=> L-Methionine S-oxide. L-Methionine + Thioredoxin disulfide + H2O <=> L-Methionine S-oxide + Thioredoxin (R02025, EC 1.8.4.14). Catalysed by L-methionine (R)-S-oxide reductase: GLW17_10285.
- Cob(I)yrinate a,c diamide <=> Adenosyl cobyrinate a,c diamide. Cob(I)yrinate a,c diamide + ATP <=> Adenosyl cobyrinate a,c diamide + Triphosphate (R05220, EC 2.5.1.17). Catalysed by cob(I)alamin adenosyltransferase: GLW17_00250.
- 1-(5'-Phosphoribosyl)-5-amino-4-imidazolecarboxamide <=> 5-Amino-4-imidazolecarboxyamide. 1-(5'-Phosphoribosyl)-5-amino-4-imidazolecarboxamide + Diphosphate <=> 5-Amino-4-imidazolecarboxyamide + 5-Phospho-alpha-D-ribose 1-diphosphate (R04378, EC 2.4.2.7). Catalysed by adenine phosphoribosyltransferase: GLW17_00665.
- Hypoxanthine <=> Deoxyinosine. Deoxyinosine + Orthophosphate <=> Hypoxanthine + 2-Deoxy-D-ribose 1-phosphate (R02748, EC 2.4.2.1). Catalysed by purine-nucleoside phosphorylase: GLW17_08040; purine-nucleoside phosphorylase: deoD.
- IMP <=> Hypoxanthine. IMP + Diphosphate <=> Hypoxanthine + 5-Phospho-alpha-D-ribose 1-diphosphate (R01132, EC 2.4.2.8). Catalysed by hypoxanthine phosphoribosyltransferase: hpt.
- IMP <=> GMP. IMP + Ammonia + NADP+ <=> GMP + NADPH + H+ (R01134, EC 1.7.1.7). Catalysed by GMP reductase: guaC (GLW17_01575).
- Dimethylallyl diphosphate <=> tRNA containing 6-isopentenyladenosine. Dimethylallyl diphosphate + tRNA adenine <=> Diphosphate + tRNA containing 6-isopentenyladenosine (R01122, EC 2.5.1.75). Catalysed by tRNA dimethylallyltransferase: miaA (GLW17_03515).
- 3-Methyl-2-oxobutanoic acid <=> L-Valine. L-Valine + Pyruvate <=> 3-Methyl-2-oxobutanoic acid + L-Alanine (R01215, EC 2.6.1.66). Catalysed by alanine-synthesizing transaminase: GLW17_01655.
- 2-Oxobutanoate <=> Propanoyl-CoA. 2-Oxobutanoate + CoA <=> Propanoyl-CoA + Formate (R06987, EC 2.3.1.54). Catalysed by formate C-acetyltransferase: pflB.
- D-Fructose <=> D-Fructose 6-phosphate. ATP + D-Fructose <=> ADP + D-Fructose 6-phosphate (R00760, EC 2.7.1.4). Catalysed by fructokinase: GLW17_05465.
- D-Fructose 1-phosphate <=> Glycerone phosphate. D-Fructose 1-phosphate <=> Glycerone phosphate + D-Glyceraldehyde (R02568, EC 4.1.2.13). Catalysed by fructose-bisphosphate aldolase, class II: GLW17_03435, GLW17_03490, GLW17_04165.
- D-Fructose 1-phosphate <=> D-Fructose 1,6-bisphosphate. ATP + D-Fructose 1-phosphate <=> ADP + D-Fructose 1,6-bisphosphate (R13203, EC 2.7.1.56). Catalysed by 1-phosphofructokinase: pfkB (GLW17_01290).
- D-Mannose <=> D-Mannose 6-phosphate. Protein N(pi)-phospho-L-histidine + D-Mannose <=> Protein histidine + D-Mannose 6-phosphate (R02630, EC 2.7.1.191). Catalysed by mannose PTS system EIIA component: GLW17_00055; mannose PTS system EIIAB component: GLW17_09895, manX (GLW17_09900); mannose PTS system EIIC component: GLW17_00065, GLW17_04120, GLW17_09905; mannose PTS system EIID component: GLW17_00070, GLW17_09910.
- D-Fructose <=> D-Fructose 1-phosphate. Protein N(pi)-phospho-L-histidine + D-Fructose <=> Protein histidine + D-Fructose 1-phosphate (R03232, EC 2.7.1.202). Catalysed by fructose PTS system EIIA component: GLW17_09300; fructose PTS system EIIB component: GLW17_09295, GLW17_11755; fructose PTS system EIIBC or EIIC component: GLW17_01295, GLW17_09305, GLW17_11760.
- alpha-D-Glucose <=> beta-D-Glucose (R01602, EC 5.1.3.3). Catalysed by aldose 1-epimerase: GLW17_04485.
- beta-D-Glucose <=> beta-D-Glucose 6-phosphate. ATP + beta-D-Glucose <=> ADP + beta-D-Glucose 6-phosphate (R01600, EC 2.7.1.2). Catalysed by glucokinase: GLW17_10875.
- alpha-D-Glucose 6-phosphate <=> alpha-D-Glucose. Protein N(pi)-phospho-L-histidine + D-Glucose <=> Protein histidine + alpha-D-Glucose 6-phosphate (R02738, EC 2.7.1.199). Catalysed by sugar PTS system EIIA component: GLW17_06130; maltose/glucose PTS system EIICB component: GLW17_04610.
- Cytidine <=> Uridine. Cytidine + H2O <=> Uridine + Ammonia (R01878, EC 3.5.4.5). Catalysed by cytidine deaminase: GLW17_03855, GLW17_08015.
- Uracil <=> Cytosine. Cytosine + H2O <=> Uracil + Ammonia (R00974, EC 3.5.4.1). Catalysed by cytosine/creatinine deaminase: GLW17_04270.
- Cytidine <=> Cytosine. Cytidine + Orthophosphate <=> Cytosine + alpha-D-Ribose 1-phosphate (R02296, EC 2.4.2.2). Catalysed by pyrimidine-nucleoside phosphorylase: GLW17_08005.
- CMP <=> Cytidine. ATP + Cytidine <=> ADP + CMP (R00513, EC 2.7.1.48). Catalysed by uridine kinase: GLW17_06020.
- CMP <=> Cytidine. UTP + Cytidine <=> UDP + CMP (R00516). Catalysed by uridine kinase: GLW17_06020.
- CMP <=> Cytidine. GTP + Cytidine <=> GDP + CMP (R00517, EC 2.7.1.48). Catalysed by uridine kinase: GLW17_06020.
- CMP <=> Cytidine. dATP + Cytidine <=> dADP + CMP (R01548). Catalysed by uridine kinase: GLW17_06020.
- CMP <=> Cytidine. dGTP + Cytidine <=> dGDP + CMP (R02091). Catalysed by uridine kinase: GLW17_06020.
- CMP <=> Cytidine. dCTP + Cytidine <=> dCDP + CMP (R02371). Catalysed by uridine kinase: GLW17_06020.
- CMP <=> Cytidine. dUTP + Cytidine <=> dUDP + CMP (R02372). Catalysed by uridine kinase: GLW17_06020.
- CDP <=> CMP. ATP + CMP <=> ADP + CDP (R00512, EC 2.7.4.25). Catalysed by CMP/dCMP kinase: GLW17_10785.
- dUDP <=> dUMP. ATP + dUMP <=> ADP + dUDP (R02098, EC 2.7.4.9). Catalysed by dTMP kinase: GLW17_09790.
- dUMP <=> dCMP. dCMP + H2O <=> dUMP + Ammonia (R01663, EC 3.5.4.12). Catalysed by dCMP deaminase: GLW17_01200.
- dUTP <=> UTP. UTP + Formate <=> dUTP + CO2 + H2O (R11635, EC 1.1.98.6). Catalysed by ribonucleoside-triphosphate reductase (formate): nrdD.
- CTP <=> dCTP. CTP + Formate <=> dCTP + CO2 + H2O (R11636, EC 1.1.98.6). Catalysed by ribonucleoside-triphosphate reductase (formate): nrdD.
- Glutaconyl-1-CoA <=> Crotonoyl-CoA. Glutaconyl-1-CoA <=> Crotonoyl-CoA + CO2 (R03028, EC 1.3.8.6, 7.2.4.5). Catalysed by carboxybiotin decarboxylase: GLW17_10185.
- L-Serine <=> 5,10-Methylenetetrahydromethanopterin. L-Serine + 5,6,7,8-Tetrahydromethanopterin <=> 5,10-Methylenetetrahydromethanopterin + Glycine + H2O (R09099, EC 2.1.2.1). Catalysed by glycine hydroxymethyltransferase: GLW17_06065.
- Chitobiose <=> N-Acetyl-D-glucosamine. Chitobiose + H2O <=> 2 N-Acetyl-D-glucosamine (R00022, EC 3.2.1.52). Catalysed by beta-N-acetylhexosaminidase: GLW17_05165.
- Hydroxyproline <=> L-1-Pyrroline-3-hydroxy-5-carboxylate. Hydroxyproline + NAD+ <=> L-1-Pyrroline-3-hydroxy-5-carboxylate + NADH + H+ (R03291, EC 1.5.1.2). Catalysed by pyrroline-5-carboxylate reductase: proC.
- Hydroxyproline <=> L-1-Pyrroline-3-hydroxy-5-carboxylate. Hydroxyproline + NADP+ <=> L-1-Pyrroline-3-hydroxy-5-carboxylate + NADPH + H+ (R03293, EC 1.5.1.2). Catalysed by pyrroline-5-carboxylate reductase: proC.
- alpha-D-Ribose 1-phosphate <=> D-Ribose 5-phosphate (R01057, EC 5.4.2.2, 5.4.2.7). Catalysed by phosphoglucomutase: GLW17_02490; phosphopentomutase: GLW17_04260.
- UMP <=> Uracil. UMP + Diphosphate <=> Uracil + 5-Phospho-alpha-D-ribose 1-diphosphate (R00966, EC 2.4.2.9). Catalysed by uracil phosphoribosyltransferase: GLW17_06060; pyrimidine operon attenuation protein / uracil phosphoribosyltransferase: pyrR (GLW17_00880).
- UMP <=> Uridine. UTP + Uridine <=> UDP + UMP (R00967). Catalysed by uridine kinase: GLW17_06020.
- UMP <=> Uridine. GTP + Uridine <=> GDP + UMP (R00968, EC 2.7.1.48). Catalysed by uridine kinase: GLW17_06020.
- UMP <=> Uridine. ITP + Uridine <=> IDP + UMP (R00970). Catalysed by uridine kinase: GLW17_06020.
- UMP <=> Uridine. dGTP + Uridine <=> dGDP + UMP (R01880). Catalysed by uridine kinase: GLW17_06020.
- UMP <=> Uridine. dTTP + Uridine <=> dTDP + UMP (R02097). Catalysed by uridine kinase: GLW17_06020.
- UMP <=> Uridine. dCTP + Uridine <=> dCDP + UMP (R02327). Catalysed by uridine kinase: GLW17_06020.
- UMP <=> Uridine. dUTP + Uridine <=> dUDP + UMP (R02332). Catalysed by uridine kinase: GLW17_06020.
- Thiamin diphosphate <=> Thiamin monophosphate. Thiamin diphosphate + H2O <=> Thiamin monophosphate + Orthophosphate (R00615, EC 3.6.1.-). Catalysed by ribosome biogenesis GTPase / thiamine phosphate phosphatase: rsgA.
- Thiamin diphosphate <=> Thiamin triphosphate. Thiamin diphosphate + ADP <=> Thiamin triphosphate + AMP (R11319, EC 2.7.4.3). Catalysed by adenylate kinase: GLW17_08215.
- Inositol 1-phosphate <=> myo-Inositol. Inositol 1-phosphate + H2O <=> myo-Inositol + Orthophosphate (R01185, EC 3.1.3.25). Catalysed by myo-inositol-1(or 4)-monophosphatase: GLW17_01540.
- Menaquinone <=> Menaquinol. Menaquinone + H+ + NADH <=> Menaquinol + NAD+ (R02964, EC 1.6.5.2). Catalysed by NAD(P)H dehydrogenase (quinone): GLW17_10165.
- 2-Polyprenyl-6-methoxy-1,4-benzoquinone <=> 2-Polyprenyl-3-methyl-6-methoxy-1,4-benzoquinone. 2-Polyprenyl-6-methoxy-1,4-benzoquinone + S-Adenosyl-L-methionine <=> 2-Polyprenyl-3-methyl-6-methoxy-1,4-benzoquinone + S-Adenosyl-L-homocysteine (R08774). Catalysed by demethylmenaquinone methyltransferase / 2-methoxy-6-polyprenyl-1,4-benzoquinol methylase: GLW17_09205.
- Links Ubiquinol and Ubiquinone. 2 Ubiquinol + Oxygen + 4 H+ <=> 2 Ubiquinone + 2 H2O + 4 H+ (R11325, EC 7.1.1.7). Catalysed by cytochrome bd ubiquinol oxidase subunit I: GLW17_07260; cytochrome bd ubiquinol oxidase subunit II: cydB (GLW17_07265).
- meso-2,6-Diaminoheptanedioate <=> UDP-N-acetylmuramoyl-L-alanyl-gamma-D-glutamyl-meso-2,6-diaminopimelate. ATP + UDP-N-acetylmuramoyl-L-alanyl-D-glutamate + meso-2,6-Diaminoheptanedioate <=> ADP + Orthophosphate + UDP-N-acetylmuramoyl-L-alanyl-gamma-D-glutamyl-meso-2,6-diaminopimelate (R02788, EC 6.3.2.13). Catalysed by UDP-N-acetylmuramoyl-L-alanyl-D-glutamate--2,6-diaminopimelate ligase: murE (GLW17_06280).
- UDP-N-acetylmuramoyl-L-alanyl-gamma-D-glutamyl-meso-2,6-diaminopimelate <=> UDP-N-acetylmuramoyl-L-alanyl-D-glutamyl-6-carboxy-L-lysyl-D-alanyl-D-alanine. ATP + UDP-N-acetylmuramoyl-L-alanyl-gamma-D-glutamyl-meso-2,6-diaminopimelate + D-Alanyl-D-alanine <=> ADP + Orthophosphate + UDP-N-acetylmuramoyl-L-alanyl-D-glutamyl-6-carboxy-L-lysyl-D-alanyl-D-alanine (R04617, EC 6.3.2.10). Catalysed by UDP-N-acetylmuramoyl-tripeptide--D-alanyl-D-alanine ligase: murF (GLW17_05985).
- UDP-N-acetylmuramoyl-L-alanyl-D-glutamyl-6-carboxy-L-lysyl-D-alanyl-D-alanine <=> Undecaprenyl-diphospho-N-acetylmuramoyl-L-alanyl-D-glutamyl-meso-2,6-diaminopimeloyl-D-alanyl-D-alanine. UDP-N-acetylmuramoyl-L-alanyl-D-glutamyl-6-carboxy-L-lysyl-D-alanyl-D-alanine + di-trans,poly-cis-Undecaprenyl phosphate <=> UMP + Undecaprenyl-diphospho-N-acetylmuramoyl-L-alanyl-D-glutamyl-meso-2,6-diaminopimeloyl-D-alanyl-D-alanine (R05630, EC 2.7.8.13). Catalysed by phospho-N-acetylmuramoyl-pentapeptide-transferase: GLW17_10020.
- Undecaprenyl-diphospho-N-acetylmuramoyl-L-alanyl-D-glutamyl-meso-2,6-diaminopimeloyl-D-alanyl-D-alanine <=> Undecaprenyl-diphospho-N-acetylmuramoyl-(N-acetylglucosamine)-L-alanyl-D-glutamyl-meso-2,6-diaminopimeloyl-D-alanyl-D-alanine. Undecaprenyl-diphospho-N-acetylmuramoyl-L-alanyl-D-glutamyl-meso-2,6-diaminopimeloyl-D-alanyl-D-alanine + UDP-N-acetyl-alpha-D-glucosamine <=> Undecaprenyl-diphospho-N-acetylmuramoyl-(N-acetylglucosamine)-L-alanyl-D-glutamyl-meso-2,6-diaminopimeloyl-D-alanyl-D-alanine + UDP (R05032, EC 2.4.1.227). Catalysed by UDP-N-acetylglucosamine--N-acetylmuramyl-(pentapeptide) pyrophosphoryl-undecaprenol N-acetylglucosamine transferase: murG (GLW17_10030).
- Sucrose <=> D-Glucose + D-Fructose. Sucrose + H2O <=> D-Fructose + D-Glucose (R00801, EC 3.2.1.20, 3.2.1.26). Catalysed by alpha-glucosidase: GLW17_00100; beta-fructofuranosidase: GLW17_00015, GLW17_05470.
- alpha,alpha'-Trehalose 6-phosphate <=> D-Glucose. H2O + alpha,alpha'-Trehalose 6-phosphate <=> D-Glucose + D-Glucose 6-phosphate (R00837, EC 3.2.1.122). Catalysed by maltose-6'-phosphate glucosidase: GLW17_00220.
- D-Glucuronolactone <=> D-Glucarate. D-Glucuronolactone + NAD+ + 2 H2O <=> D-Glucarate + NADH + H+ (R02957, EC 1.2.1.3). Catalysed by aldehyde dehydrogenase (NAD+): GLW17_01075.
- L-Xylulose 1-phosphate <=> Glycolaldehyde. L-Xylulose 1-phosphate <=> Glycerone phosphate + Glycolaldehyde (R01785, EC 4.1.2.19). Catalysed by rhamnulose-1-phosphate aldolase: rhaD (GLW17_04135).
- Indole-3-acetaldehyde <=> Indole-3-acetate. Indole-3-acetaldehyde + NAD+ + H2O <=> Indole-3-acetate + NADH + H+ (R02678, EC 1.2.1.3). Catalysed by aldehyde dehydrogenase (NAD+): GLW17_01075.
- (Indol-3-yl)acetamide <=> Indole-3-acetate. (Indol-3-yl)acetamide + H2O <=> Indole-3-acetate + Ammonia (R03096, EC 3.5.1.4). Catalysed by amidase: GLW17_00260.
- 3-Hydroxyanthranilate <=> Cinnavalininate. 2 3-Hydroxyanthranilate + 4 Oxygen <=> Cinnavalininate + 2 Superoxide + 2 Hydrogen peroxide + 2 H+ (R02670, EC 1.11.1.6). Catalysed by catalase: GLW17_01055.
- Nicotinate D-ribonucleotide <=> Nicotinate. Nicotinate D-ribonucleotide + Diphosphate + ADP + Orthophosphate <=> Nicotinate + 5-Phospho-alpha-D-ribose 1-diphosphate + ATP + H2O + H+ (R01724, EC 6.3.4.21). Catalysed by nicotinate phosphoribosyltransferase: GLW17_11555.
- Nicotinate D-ribonucleoside <=> Nicotinate. Nicotinate D-ribonucleoside + Orthophosphate <=> Nicotinate + alpha-D-Ribose 1-phosphate + H+ (R02295, EC 2.4.2.1). Catalysed by purine-nucleoside phosphorylase: GLW17_08040; purine-nucleoside phosphorylase: deoD.
- NAD+ <=> NADP+. ATP + NAD+ <=> ADP + NADP+ (R00104, EC 2.7.1.23). Catalysed by NAD+ kinase: GLW17_09660.
- NAD+ <=> Nicotinamide. NAD+ + Histone N6-acetyl-L-lysine + H2O <=> Nicotinamide + Histone-L-lysine + O-Acetyl-ADP-ribose + H+ (R10633, EC 2.3.1.286). Catalysed by NAD-dependent protein deacetylase/lipoamidase: GLW17_09085.
- NAD+ <=> Nicotinamide. NAD+ + Protein N6-acetyl-L-lysine + H2O <=> Nicotinamide + Protein lysine + O-Acetyl-ADP-ribose + H+ (R10634, EC 2.3.1.286). Catalysed by NAD-dependent protein deacetylase/lipoamidase: GLW17_09085.
- dGDP <=> dGTP. dGTP + Pyruvate <=> dGDP + Phosphoenolpyruvate (R01858, EC 2.7.1.40). Catalysed by pyruvate kinase: pyk.
- dGDP <=> dGMP. ATP + dGMP <=> ADP + dGDP (R02090, EC 2.7.4.8). Catalysed by guanylate kinase: GLW17_06530.
- dCDP <=> dCMP. ATP + dCMP <=> ADP + dCDP (R01665, EC 2.7.4.25). Catalysed by CMP/dCMP kinase: GLW17_10785.
- L-Alanine <=> Pyruvate. L-Alanine + NAD+ + H2O <=> Pyruvate + Ammonia + NADH + H+ (R00396, EC 1.4.1.1). Catalysed by alanine dehydrogenase: ald (GLW17_03020).
- L-Alanine <=> D-Alanine (R00401, EC 5.1.1.1). Catalysed by alanine racemase: GLW17_05970.
- 2,3-Dihydroxytoluene <=> 2-Hydroxy-6-keto-2,4-heptadienoate. 2,3-Dihydroxytoluene + Oxygen <=> 2-Hydroxy-6-keto-2,4-heptadienoate (R04089, EC 1.13.11.2). Catalysed by catechol 2,3-dioxygenase: GLW17_06150.
- L-Citrulline <=> L-Arginine. L-Arginine + H2O <=> L-Citrulline + Ammonia (R00552, EC 3.5.3.6). Catalysed by arginine deiminase: arcA (GLW17_07175).
- 4-Guanidinobutanamide <=> 4-Guanidinobutanoate. 4-Guanidinobutanamide + H2O <=> 4-Guanidinobutanoate + Ammonia (R03180, EC 3.5.1.4). Catalysed by amidase: GLW17_00260.
- Pyridoxal phosphate <=> Pyridoxamine phosphate. Pyridoxamine phosphate + H2O + Oxygen <=> Pyridoxal phosphate + Ammonia + Hydrogen peroxide (R00277, EC 1.4.3.5). Catalysed by pyridoxamine 5'-phosphate oxidase: GLW17_08320.
- Pyridoxamine phosphate <=> Pyridoxamine. ATP + Pyridoxamine <=> ADP + Pyridoxamine phosphate (R02493, EC 2.7.1.35). Catalysed by pyridoxine kinase: thiD.
- D-Gluconic acid <=> 6-Phospho-D-gluconate. ATP + D-Gluconic acid <=> ADP + 6-Phospho-D-gluconate (R01737, EC 2.7.1.12). Catalysed by gluconokinase: gntK (GLW17_09155).
- O-Phospho-L-serine <=> L-Cysteine. O-Phospho-L-serine + Hydrogen sulfide <=> L-Cysteine + Orthophosphate (R07274, EC 2.5.1.47). Catalysed by cysteine synthase: cysK.
- Thymine <=> Thymidine. Thymidine + Orthophosphate <=> Thymine + 2-Deoxy-D-ribose 1-phosphate (R01570, EC 2.4.2.2). Catalysed by pyrimidine-nucleoside phosphorylase: GLW17_08005.
- Thymidine <=> dTMP. ATP + Thymidine <=> ADP + dTMP (R01567, EC 2.7.1.21). Catalysed by thymidine kinase: GLW17_06085.
- Biotin <=> Biotinyl-5'-AMP. ATP + Biotin <=> Diphosphate + Biotinyl-5'-AMP (R01074, EC 6.3.4.15). Catalysed by BirA family transcriptional regulator, biotin operon repressor / biotin---[acetyl-CoA-carboxylase] ligase: GLW17_06430.
- Biotinyl-5'-AMP <=> Holo-[carboxylase]. Biotinyl-5'-AMP + Apo-[carboxylase] <=> AMP + Holo-[carboxylase] (R05145, EC 6.3.4.15). Catalysed by BirA family transcriptional regulator, biotin operon repressor / biotin---[acetyl-CoA-carboxylase] ligase: GLW17_06430.
- HCO3- <=> CO2. HCO3- + H+ <=> CO2 + H2O (R10092, EC 4.2.1.1). Catalysed by carbonic anhydrase: GLW17_00920.
- Starch <=> Dextrin. Starch <=> Dextrin + Maltose (R02112, EC 3.2.1.133). Catalysed by cyclomaltodextrinase / maltogenic alpha-amylase / neopullulanase: GLW17_05425.
- Cyclomaltodextrin <=> Maltodextrin. Cyclomaltodextrin + H2O <=> Maltodextrin (R03122, EC 3.2.1.54). Catalysed by cyclomaltodextrinase / maltogenic alpha-amylase / neopullulanase: GLW17_05425.
- Maltodextrin <=> Maltose. Maltodextrin + H2O <=> Maltose (R11262, EC 3.2.1.133). Catalysed by cyclomaltodextrinase / maltogenic alpha-amylase / neopullulanase: GLW17_05425.
- Maltose <=> D-Glucose. Maltose + H2O <=> 2 D-Glucose (R00028, EC 3.2.1.20). Catalysed by alpha-glucosidase: GLW17_00100.
- Maltose <=> D-Glucose. Maltose + Orthophosphate <=> D-Glucose + beta-D-Glucose 1-phosphate (R01555, EC 2.4.1.8). Catalysed by maltose phosphorylase: GLW17_06135.
- Tetrahydrobiopterin <=> 7,8-Dihydrobiopterin. Tetrahydrobiopterin + NADP+ <=> 7,8-Dihydrobiopterin + NADPH + H+ (R11765, EC 1.5.1.3). Catalysed by dihydrofolate reductase: GLW17_01855.
